EMBL GEMs Enterococcus gilvus ATCC BAA 350: Pentose phosphate pathway
Organism: Enterococcus gilvus ATCC BAA 350
11 reactions and 18 genes.
The model file names no subsystems; reactions are grouped by the subsystem or pathway that their identifiers have in BiGG, VMH, KEGG or MetaCyc, so a group may be only a fragment of its pathway.

- 2-Dehydro-3-deoxy-D-gluconate 6-phosphate -> Glyceraldehyde 3-phosphate + Pyruvate in the cytosol. 2-dehydro-3-deoxy-phosphogluconate aldolase (EC 4.1.2.55), encoded by EGCR1_RS15040 or WP_010780431.1 or WP_010781257.1 or WP_044927048.1.
- Glyceraldehyde 3-phosphate + Sedoheptulose 7-phosphate <-> D-Erythrose 4-phosphate + D-Fructose 6-phosphate in the cytosol. Transaldolase (EC 2.2.1.2), encoded by WP_010779058.1 or WP_010779826.1.
- Sedoheptulose 1,7-bisphosphate <-> Dihydroxyacetone phosphate + D-Erythrose 4-phosphate in the cytosol. Sedoheptulose 1,7-bisphosphate D-glyceraldehyde-3-phosphate-lyase (EC 4.1.2.13), encoded by EGCR1_RS15410 or WP_010779552.1.
- D-Erythrose 4-phosphate + D-Xylulose 5-phosphate <-> D-Fructose 6-phosphate + Glyceraldehyde 3-phosphate in the cytosol. Transketolase (EC 2.2.1.1), encoded by WP_010780809.1 or (WP_010779065.1 and WP_010779066.1).
- Alpha-D-Ribose 5-phosphate + D-Xylulose 5-phosphate <-> Glyceraldehyde 3-phosphate + Sedoheptulose 7-phosphate in the cytosol. Transketolase (EC 2.2.1.1), encoded by WP_010780809.1 or (WP_010779065.1 and WP_010779066.1).
- D-Glucose 6-phosphate + NADP+ <-> 6-phospho-D-glucono-1,5-lactone + H+ + NADPH in the cytosol. Glucose 6-phosphate dehydrogenase (EC 1.1.1.49), encoded by zwf.
- 6-phospho-D-glucono-1,5-lactone + H2O -> 6-Phospho-D-gluconate + H+ in the cytosol. 6-phosphogluconolactonase (EC 3.1.1.31), encoded by WP_010780139.1.
- 6-Phospho-D-gluconate + NADP+ -> CO2 + NADPH + D-Ribulose 5-phosphate in the cytosol. Phosphogluconate dehydrogenase (EC 1.1.1.44), encoded by gndA.
- D-Ribulose 5-phosphate <-> D-Xylulose 5-phosphate in the cytosol. Ribulose 5-phosphate 3-epimerase (EC 5.1.3.1), encoded by rpe.
- Alpha-D-Ribose 5-phosphate <-> D-Ribulose 5-phosphate in the cytosol. Ribose-5-phosphate isomerase (EC 5.3.1.6), encoded by WP_010779057.1 or WP_010782067.1.
- D-Glucose 6-phosphate <-> Beta D glucose 6 phosphate in the cytosol. Glucose 6 phosphate isomerase (EC 5.3.1.9), encoded by EGCR1_RS06615.

Genes: EGCR1_RS15040, WP_010780431.1, WP_010781257.1, WP_044927048.1, EGCR1_RS15410, WP_010779552.1, zwf, EGCR1_RS06615, gndA, WP_010780139.1, rpe, WP_010779057.1, WP_010782067.1, WP_010779058.1, WP_010779826.1, WP_010780809.1, WP_010779065.1, WP_010779066.1